Transport in an organism or community that the file does not name
Subsystem of 2015_11_23_fitted_model (marichards/methanococcus), a genome-scale metabolic model of an organism or community that the file does not name. It holds 45 reactions and 71 genes.

- H2O [cytosol] + ATP [cytosol] + Phosphate [extracellular space] => H+ [cytosol] + 2 Phosphate [cytosol] + ADP [cytosol]. Orthophosphate-ABC transport (EC 3.6.3.27, 3.A.1.7.-, 7.3.2.1), encoded by mmp1098 and (mmp0345 or mmp1095) and mmp1097 and mmp1096 and mmp1099.
- H+ [extracellular space] + K+ [cytosol] <=> H+ [cytosol] + K+ [extracellular space]. potassium transport out via proton antiport (EC 2.A.37.-.-), encoded by mmp0027 or mmp0484 or mmp1430 or mmp1599.
- H2O [cytosol] + ATP [cytosol] + Nitrate [extracellular space] => H+ [cytosol] + Phosphate [cytosol] + ADP [cytosol] + Nitrate [cytosol]. Nitrate-ABC transport (EC 3.6.3.26, 7.3.2.e), encoded by mmp1260 or mmp1197 or mmp1198.
- Na+ [extracellular space] + L-Proline [extracellular space] <=> Na+ [cytosol] + L-Proline [cytosol]. Na+:proline symport, encoded by (mmp1700 or mmp0220) or mmp0221.
- H2O [cytosol] + ATP [cytosol] + L-Proline [extracellular space] => H+ [cytosol] + Phosphate [cytosol] + ADP [cytosol] + L-Proline [cytosol]. L-Proline-ABC transport (EC 3.6.3.22), encoded by mmp0866 or mmp0867 or mmp0868.
- H2O [cytosol] + ATP [cytosol] + Taurine [extracellular space] => H+ [cytosol] + Phosphate [cytosol] + ADP [cytosol] + Taurine [cytosol]. Taurine-ABC transport (EC 3.6.3.36, 3.A.1.17.-), encoded by mmp1260 or mmp1197 or mmp1198.
- Phosphate [extracellular space] + 3 Na+ [extracellular space] <=> Phosphate [cytosol] + 3 Na+ [cytosol]. PIt8 (EC 2.A.58.-.-), encoded by mmp0666.
- H2O [cytosol] + ATP [cytosol] + L-Glutamine [extracellular space] => H+ [cytosol] + Phosphate [cytosol] + ADP [cytosol] + L-Glutamine [cytosol]. L-Glutamine-ABC transport (EC 3.6.3.21, 7.4.2.1), encoded by mmp1224 or mmp0229 or mmp0455.
- H2O [cytosol] + ATP [cytosol] + BET [extracellular space] => H+ [cytosol] + Phosphate [cytosol] + ADP [cytosol] + BET [cytosol]. Betaine-ABC transport (EC 3.A.1.12.-), encoded by mmp0866 or mmp0867 or mmp0868.
- H+ [extracellular space] + HYXN [extracellular space] <=> H+ [cytosol] + HYXN [cytosol]. Hypoxanthine ion-coupled transport, encoded by mmp0681 or mmp0689.
- H2O [cytosol] + ATP [cytosol] + Fe2+ [extracellular space] => H+ [cytosol] + Phosphate [cytosol] + ADP [cytosol] + Fe2+ [cytosol]. iron (II) transport via ABC system, encoded by mmp0630.
- Cl- [extracellular space] <=> Cl- [cytosol]. chlorideion transport out via diffusion, no gene assigned.
- H+ [extracellular space] + Formate [extracellular space] <=> H+ [cytosol] + Formate [cytosol]. formate transport in via proton symport, encoded by mmp1301.
- H+ [extracellular space] + Cytosine [extracellular space] <=> H+ [cytosol] + Cytosine [cytosol]. cytosine transport in via proton symport, encoded by mmp0789.
- 2 H+ [cytosol] + Na+ [extracellular space] <=> 2 H+ [extracellular space] + Na+ [cytosol]. Proton sodium antiport, encoded by mmp0100 or mmp0587 or mmp0679 or mmp0707 or mmp0864.
- H+ [extracellular space] + Uracil [extracellular space] <=> H+ [cytosol] + Uracil [cytosol]. Uracil ion-coupled transport (EC 2.A.40.-.-), encoded by mmp0681 or mmp0689.
- H2O [cytosol] + ATP [cytosol] + Thiamin [extracellular space] => H+ [cytosol] + Phosphate [cytosol] + ADP [cytosol] + Thiamin [cytosol]. Thiamin-ABC transport (EC 7.6.2.p), encoded by mmp0110 or mmp1518.
- Urea [extracellular space] <=> Urea [cytosol]. Urea transport via facilitate diffusion, no gene assigned.
- H2O [cytosol] + ATP [cytosol] + fe3 [extracellular space] => H+ [cytosol] + Phosphate [cytosol] + ADP [cytosol] + fe3 [cytosol]. Fe3+-ABC transport (EC 3.6.3.30, 7.2.2.e), encoded by (mmp0108 and mmp0109 and mmp0110) or (mmp0196 and mmp0197 and mmp0198) or (mmp1181 and mmp1182 and mmp1183).
- H2O [cytosol] => H2O [extracellular space]. H2Ot5, no gene assigned.
- CO2 [extracellular space] <=> CO2 [cytosol]. CO2 transport via diffusion, no gene assigned.
- Nicotinamide ribonucleotide [extracellular space] => Nicotinamide ribonucleotide [cytosol]. NMN permease, no gene assigned.
- H2O [cytosol] + ATP [cytosol] + Cu2+ [extracellular space] => H+ [cytosol] + Phosphate [cytosol] + ADP [cytosol] + Cu2+ [cytosol]. Copper transport via ABC system, encoded by mmp1165 or mmp1641.
- H+ [cytosol] + Phosphate [cytosol] + ADP [cytosol] + Ca2+ [extracellular space] => H2O [cytosol] + ATP [cytosol] + Ca2+ [cytosol]. calcium efflux  via ABC system (EC 3.6.3.-, 3.6.3.8, 7.2.2.h), encoded by mmp0510 or mmp0720.
- NH3 [extracellular space] => NH3 [cytosol]. Ammonia transport via diffusion, encoded by mmp0068 and mmp0065.
- Acetate [extracellular space] <=> Acetate [cytosol]. Acetate transport, no gene assigned.
- Na+ [extracellular space] + L-Alanine [extracellular space] <=> L-Alanine [cytosol] + Na+ [cytosol]. L-Alanine permease, encoded by mmp1511.
- Na+ [extracellular space] + D-Alanine [extracellular space] <=> D-Alanine [cytosol] + Na+ [cytosol]. D-Alanine permease, encoded by mmp1511.
- N2 [extracellular space] <=> N2 [cytosol]. Nitrogen exchange, diffusion, no gene assigned.
- H2S [extracellular space] <=> H2S [cytosol]. h2s transport (diffusion), no gene assigned.
- H2O [cytosol] + ATP [cytosol] + Ni2+ [extracellular space] => H+ [cytosol] + Phosphate [cytosol] + ADP [cytosol] + Ni2+ [cytosol]. Nickel-ABC transport (EC 3.6.3.24, 7.2.2.i), no gene assigned.
- CO [cytosol] <=> CO [extracellular space]. CO transporter via diffusion, no gene assigned.
- H2O [cytosol] + ATP [cytosol] + Molybdenum [extracellular space] <=> H+ [cytosol] + Phosphate [cytosol] + ADP [cytosol] + Molybdenum [cytosol]. ATP-Dependent Molybdenum transport, encoded by (mmp0205 and mmp0206 and mmp0207) or (mmp0504 and mmp0505 and mmp0506) or (mmp0514 and mmp0515 and mmp0516) or (mmp1650 and mmp1651 and mmp1652).
- Lipid tetrasaccharide Thr[c0] [cytosol] <=> Lipid tetrasaccharide Thr[e0] [extracellular space]. Tetrasaccharide flippase, no gene assigned.
- H+ [cytosol] + Indoleacetate [cytosol] <=> H+ [extracellular space] + Indoleacetate [extracellular space]. indole-3-acetate transport via proton symport, no gene assigned.
- H+ [extracellular space] + 4-Hydroxyphenylacetate [extracellular space] <=> H+ [cytosol] + 4-Hydroxyphenylacetate [cytosol]. Hydroxyphenylacetate transport via proton symport, no gene assigned.
- H+ [extracellular space] + PACT [extracellular space] <=> H+ [cytosol] + PACT [cytosol]. Phenylacetate transport via proton symport, no gene assigned.
- H2O [cytosol] + ATP [cytosol] + Ca2+ [extracellular space] => H+ [cytosol] + Phosphate [cytosol] + ADP [cytosol] + Ca2+ [cytosol]. calcium transport via ABC system (EC 3.6.3.-), encoded by mmp0520 or mmp0710.
- Selenate [extracellular space] <=> Selenate [cytosol]. Selenate transport, no gene assigned.
- H2 [extracellular space] <=> H2 [cytosol]. Hydrogen transport via diffusion, no gene assigned.
- Methane [extracellular space] <=> Methane [cytosol]. Methane transport via diffusion, no gene assigned.
- Mg [cytosol] <=> Mg [extracellular space]. magnesium transport in/out via permease (no H+) (EC 1.A.35.-.-), encoded by mmp0711 or mmp1108.
- H2O [cytosol] + Mg [extracellular space] + ATP [cytosol] => H+ [cytosol] + Mg [cytosol] + Phosphate [cytosol] + ADP [cytosol]. magnesium transport via ABC system (EC 3.6.3.2, 7.2.2.m), no gene assigned.
- Co2+ [cytosol] <=> Co2+ [extracellular space]. cobalt transport in/out via permease (no H+), encoded by mmp0711 or mmp1108.
- H2O [cytosol] + ATP [cytosol] + Co2+ [extracellular space] => H+ [cytosol] + Phosphate [cytosol] + ADP [cytosol] + Co2+ [cytosol]. Cobalt-ABC transport, encoded by (mmp0888 and mmp0886) or (mmp1482 and mmp1483 and mmp1484).